3α,7β,10α,13α,24α,28α-hexahydroxy-Chenodeoxycholate secondary bile acid biosynthesis (hdh operon) (SMP0690230)

Organism: Escherichia coli
Category: Metabolite Pathway / Metabolic
Propagated by homology from SMP0650387

Summary:
The biosynthesis of ursocholic acid, a secondary bile acid, is closely associated with the enzymatic activities encoded by the hdh operon in Clostridium absonum. This operon includes two contiguous genes: hdhA, encoding the 7α-hydroxysteroid dehydrogenase (7α-HSDH), and hdhB, coding for the 7β-hydroxysteroid dehydrogenase (7β-HSDH). The process begins with the enzyme 7α-HSDH, which catalyzes the oxidation of cholic acid (CA) at the 7α-hydroxy position, converting it into a 7-keto intermediate. Subsequently, the 7β-HSDH reduces this keto intermediate, but in a stereoselective manner that introduces a 7β-hydroxy group, resulting in the formation of ursocholic acid. The operon appears to be co-regulated, facilitating a coordinated response to bile acids, with promoter and regulatory sequences identified upstream of hdhA and hdhB. The biosynthetic pathway mediated by this operon exemplifies a stereospecific transformation that alters the aromatic configuration of bile acids, enabling bacteria like C. absonum to produce functionally diverse secondary bile acids such as ursocholic acid, which play pivotal roles in host-microbiome interactions and possess potential therapeutic properties.